Organism: Saccharomyces cerevisiae S288C
Source: YMDB

Reactions of these enzymes among the pathway's metabolites:
1. PA(12:0/14:1(11Z)) + Hydrogen Ion + Cytidine triphosphate => Pyrophosphate + CDP-DG(12:0/14:1(11Z)); enzyme: Phosphatidate cytidylyltransferase (CDS1), Phosphatidate cytidylyltransferase, mitochondrial (TAM41)
2. CDP-DG(12:0/14:1(11Z)) + Glycerol 3-phosphate => PGP(16:0/16:0) + Hydrogen Ion + Cytidine monophosphate; enzyme: CDP-diacylglycerol--glycerol-3-phosphate 3-phosphatidyltransferase (PGS1)
3. PGP(16:0/16:0) + water => phosphate + PG(16:0/16:0); enzyme: Phosphatidylglycerophosphatase GEP4, mitochondrial (GEP4)
4. PG(16:0/16:0) + CDP-DG(18:1(11Z)/26:0) => Cytidine monophosphate + Hydrogen Ion + CL(12:0/14:1(11Z)/18:1(11Z)/26:0); enzyme: Cardiolipin synthase (CRD1)
5. CL(12:0/14:1(11Z)/18:1(11Z)/26:0) => 1-MLCL(0:0/16:0/16:0/16:0); enzyme: Cld1p (N1P9W4)
6. 2-MLCL(16:0/16:0/16:0/0:0) => CL(12:0/14:1(11Z)/18:1(11Z)/26:0); enzyme: Taz1p (N1NWI7)

Proteins:
Probable 1-acyl-sn-glycerol-3-phosphate acyltransferase (SLC1, YDL052C, P33333); Glycerol-3-phosphate O-acyltransferase 1 (GPT1, YBL011W, P32784); Glycerol-3-phosphate O-acyltransferase 2 (GPT2, YKR067W, P36148); Lysophospholipid acyltransferase (ALE1, YOR175C, Q08548); CDP-diacylglycerol--glycerol-3-phosphate 3-phosphatidyltransferase (PGS1, YCL004W, P25578); Phosphatidate cytidylyltransferase (CDS1, YBR029C, P38221); Cardiolipin synthase (CRD1, YDL142C, Q07560); Lipase 5 (TGL5, YOR081C, Q12043); Lipase 4 (TGL4, YKR089C, P36165); Phosphatidylglycerophosphatase GEP4, mitochondrial (GEP4, YHR100C, P38812); Taz1p (N1NWI7); Cld1p (N1P9W4); Mitochondrial distribution and morphology protein 35 (MDM35, YKL053C-A, O60200); Mitochondrial distribution and morphology protein 10 (MDM10, YAL010C, P18409); Maintenance of mitochondrial morphology protein 1 (MMM1, YLL006W, P41800); Mitochondrial distribution and morphology protein 34 (MDM34, YGL219C, P53083); Phosphatidate cytidylyltransferase, mitochondrial (TAM41, YGR046W, P53230); Protein UPS1, mitochondrial (UPS1, YLR193C, Q05776); Lysophosphatidic acid:oleoyl-CoA acyltransferase 1 (LOA1, YPR139C, Q06508); Mitochondrial distribution and morphology protein 12 (MDM12, YOL009C, Q92328)

Metabolites:
Coenzyme A; Glycerol 3-phosphate; Pyrophosphate; LPA(16:0/0:0); Cytidine triphosphate; Palmityl-CoA; Dihydroxyacetone phosphate; Cytidine monophosphate; NADPH; NADP; hexadec-2-enoyl-CoA; palmitoyl-CoA; hydron; water; phosphate; PA(16:0/16:1(9Z)); CL(12:0/14:1(11Z)/18:1(11Z)/26:0); 1-MLCL(0:0/16:0/16:0/16:0); 2-MLCL(16:0/16:0/16:0/0:0); CDP-DG(12:0/14:1(11Z)); CDP-DG(18:1(11Z)/26:0); PA(12:0/14:1(11Z)); PGP(16:0/16:0); PG(16:0/16:0); Glycerone phosphate

Pathway: Cardiolipin Biosynthesis CL(12:0/14:1(11Z)/18:1(11Z)/26:0) (PW006503)